# Flagellar assembly - Chlamydia trachomatis G/11222
KEGG pathway ctq02040
Organism: Chlamydia trachomatis G/11222 (Prokaryotes > Bacteria > Chlamydiota > Chlamydia)
Genes are placed on KEGG's reference pathway by orthology. The organism may not use every step.
Class: Cellular Processes > Cell motility

## Genes
G11222_03825: type III secretion system protein [K02409]
G11222_03820: hypothetical protein [K02411]
G11222_03815: type III secretion system ATPase [K02412; EC 7.4.2.8]
G11222_03565: type III secretion system protein [K02417]
G11222_00315: type III secretion system protein [K02400]
G11222_03250: RNA polymerase sigma factor [K03086]
G11222_03220: RNA polymerase factor sigma-54 [K03092]
G11222_00320: RNA polymerase sigma factor sigma-28 [K02405]
